One subsystem of bin_086 (David-Lee86/min-com-choc), a genome-scale metabolic model of an organism or community that the file does not name: 5 reactions and 1 gene.

reaction | equation | compartment | EC | gene rule | PMID
3-Hydroxypropionyl-CoA hydro-lyase | 3-hydroxypropanoyl-CoA <-> acryloyl-CoA + H2O | cytosol | - | - | -
propionyl-CoA oxidase | propanoyl-CoA + dioxygen -> acryloyl-CoA + hydrogen peroxide | cytosol | - | - | -
rxn02261 | 3-hydroxypropanoyl-CoA + H2O -> H+ + 3-hydroxypropanoate + CoA | cytosol | - | bin_086_contig2_311163_313085_- | -
3-hydroxypropanoate:NAD+ oxidoreductase | 3-hydroxypropanoate + NAD+ <-> 3-oxopropanoate + NADH + H+ | cytosol | - | - | -
3-Oxopropanoate:NAD+ oxidoreductase (decarboxylating, | 3-oxopropanoate + CoA + NAD+ -> acetyl-CoA + CO2 + NADH | cytosol | - | - | -

Subsystem: propanoyl-CoA degradation II